Cardiolipin Biosynthesis CL(22:5(4Z,7Z,10Z,13Z,16Z)/16:0/22:5(4Z,7Z,10Z,13Z,16Z)/16:0) (SMP0095292, PW096313)

Organism: Rattus norvegicus
Category: Metabolic

Summary
Cardiolipin (CL) is an important component of the inner mitochondrial membrane where it constitutes about 20% of the total lipid composition. It is essential for the optimal function of numerous enzymes that are involved in mitochondrial energy metabolism (Wikipedia). Cardiolipin biosynthesis occurs mainly in the mitochondria, but there also exists an alternative synthesis route for CDP-diacylglycerol that takes place in the endoplasmic reticulum. This second route may supplement this pathway. All membrane-localized enzymes are coloured dark green in the image. First, dihydroxyacetone phosphate (or glycerone phosphate) from glycolysis is used by the cytosolic enzyme glycerol-3-phosphate dehydrogenase [NAD(+)] to synthesize sn-glycerol 3-phosphate. Second, the mitochondrial outer membrane enzyme glycerol-3-phosphate acyltransferase esterifies an acyl-group to the sn-1 position of sn-glycerol 3-phosphate to form 1-acyl-sn-glycerol 3-phosphate (lysophosphatidic acid or LPA). Third, the enzyme 1-acyl-sn-glycerol-3-phosphate acyltransferase converts LPA into phosphatidic acid (PA or 1,2-diacyl-sn-glycerol 3-phosphate) by esterifying an acyl-group to the sn-2 position of the glycerol backbone. PA is then transferred to the inner mitochondrial membrane to continue cardiolipin synthesis. Fourth, magnesium-dependent phosphatidate cytidylyltransferase catalyzes the conversion of PA into CDP-diacylglycerol. Fifth, CDP-diacylglycerol--glycerol-3-phosphate 3-phosphatidyltransferase synthesizes phosphatidylglycerophosphate (PGP). Sixth, phosphatidylglycerophosphatase and protein-tyrosine phosphatase dephosphorylates PGP to form phosphatidylglycerol (PG). Last, cardiolipin synthase catalyzes the synthesis of cardiolipin by transferring a phosphatidyl group from a second CDP-diacylglycerol to PG. It requires a divalent metal cation cofactor.

Reactions
1. NADH + Dihydroxyacetone phosphate + Hydrogen Ion => NAD + Glycerol 3-phosphate; catalysed by Glycerol-3-phosphate dehydrogenase [NAD(+)], cytoplasmic (Gpd1l)
2. Osbondoyl-CoA + Glycerol 3-phosphate => Coenzyme A + LPA(22:5(4Z,7Z,10Z,13Z,16Z)/0:0); catalysed by Glycerol-3-phosphate acyltransferase 2, mitochondrial (Gpat2)
3. Palmityl-CoA + LPA(22:5(4Z,7Z,10Z,13Z,16Z)/0:0) => Coenzyme A + PA(22:5(4Z,7Z,10Z,13Z,16Z)/16:0); catalysed by 1-acylglycerol-3-phosphate O-acyltransferase 1
4. Transport: PA(22:5(4Z,7Z,10Z,13Z,16Z)/16:0) [Mitochondrial Outer Membrane] => PA(22:5(4Z,7Z,10Z,13Z,16Z)/16:0) [Mitochondrial Inner Membrane]
5. Cytidine triphosphate + PA(22:5(4Z,7Z,10Z,13Z,16Z)/16:0) => Pyrophosphate + CDP-DG(22:5(4Z,7Z,10Z,13Z,16Z)/16:0); catalysed by Phosphatidate cytidylyltransferase (Cds2); EC 2.7.7.41
6. Glycerol 3-phosphate + CDP-DG(22:5(4Z,7Z,10Z,13Z,16Z)/16:0) => Cytidine monophosphate + PGP(22:5(4Z,7Z,10Z,13Z,16Z)/16:0); catalysed by CDP-diacylglycerol--glycerol-3-phosphate 3-phosphatidyltransferase (Pgs1); EC 2.7.8.5
7. Water + PGP(22:5(4Z,7Z,10Z,13Z,16Z)/16:0) => PG(22:5(4Z,7Z,10Z,13Z,16Z)/16:0) + Phosphate; catalysed by Phosphatidylglycerophosphatase and protein-tyrosine phosphatase 1 (Ptpmt1)
8. PG(22:5(4Z,7Z,10Z,13Z,16Z)/16:0) + CDP-DG(22:5(4Z,7Z,10Z,13Z,16Z)/16:0) => Cytidine monophosphate + CL(22:5(4Z,7Z,10Z,13Z,16Z)/16:0/22:5(4Z,7Z,10Z,13Z,16Z)/16:0); catalysed by Cardiolipin synthase (CMP-forming) (Crls1)

Linked pathways
Glycolysis via Dihydroxyacetone phosphate

Proteins
Phosphatidate cytidylyltransferase (Cds2, G3V8W2); Phosphatidylglycerophosphatase and protein-tyrosine phosphatase 1 (Ptpmt1, G3V7B6); CDP-diacylglycerol--glycerol-3-phosphate 3-phosphatidyltransferase (Pgs1, D4A5W8); Cardiolipin synthase (CMP-forming) (Crls1, Q5U2V5); Glycerol-3-phosphate dehydrogenase [NAD(+)] (Gpd1l, D3ZAP9); Glycerol-3-phosphate acyltransferase 2, mitochondrial (Gpat2, D3ZI76); 1-acylglycerol-3-phosphate O-acyltransferase 1

Metabolites
CDP-DG(22:5(4Z,7Z,10Z,13Z,16Z)/16:0); CL(22:5(4Z,7Z,10Z,13Z,16Z)/16:0/22:5(4Z,7Z,10Z,13Z,16Z)/16:0); Coenzyme A; Cytidine monophosphate; Cytidine triphosphate; Dihydroxyacetone phosphate; Glycerol 3-phosphate; Hydrogen Ion; LPA(22:5(4Z,7Z,10Z,13Z,16Z)/0:0); NAD; NADH; Osbondoyl-CoA; PA(22:5(4Z,7Z,10Z,13Z,16Z)/16:0); PG(22:5(4Z,7Z,10Z,13Z,16Z)/16:0); PGP(22:5(4Z,7Z,10Z,13Z,16Z)/16:0); Palmityl-CoA; Phosphate; Pyrophosphate; Water